Ax_model_Jan_17_2025 (sDiegoMart/coralme): Transport, Inner Membrane (part 2 of 2)
Organism: Achromobacter
273 reactions and 226 genes.

140. Phosphatidate transport via ABC system (n-C16:0, periplasm)
   1,2-dihexadecanoyl-sn-glycerol 3-phosphate [cytosol] + ATP [cytosol] + H2O [cytosol] → H+ [cytosol] + ADP [cytosol] + Phosphate [cytosol] + 1,2-dihexadecanoyl-sn-glycerol 3-phosphate [periplasm]
   Genes: 222.273.peg.1954

141. D-alanyl-D-alanine (DalaDala) transport via ABC system (periplasm)
   D-Alanyl-D-alanine [periplasm] + ATP [cytosol] + H2O [cytosol] → H+ [cytosol] + ADP [cytosol] + Phosphate [cytosol] + D-Alanyl-D-alanine [cytosol]
   Genes: (222.273.peg.2365 and 222.273.peg.2531 and 222.273.peg.3027 and 222.273.peg.1451) or (222.273.peg.2369 and 222.273.peg.1452 and 222.273.peg.1914 and 222.273.peg.2532)

142. Hexanoate transport via proton symport, reversible (periplasm)
   H+ [periplasm] + Hexanoate (n-C6:0) [periplasm] ⇌ H+ [cytosol] + Hexanoate (n-C6:0) [cytosol]
   Genes: 222.273.peg.5601

143. Sn-glycerol-3-phosphoethanolamine transport via ABC system (periplasm)
   Sn-Glycero-3-phosphoethanolamine [periplasm] + ATP [cytosol] + H2O [cytosol] → H+ [cytosol] + ADP [cytosol] + Phosphate [cytosol] + Sn-Glycero-3-phosphoethanolamine [cytosol]
   Genes: (222.273.peg.145 or 222.273.peg.3154) and (222.273.peg.146 or 222.273.peg.3157) and 222.273.peg.3156 and 222.273.peg.3155

144. Sn-glycerol-3-phosphocholine transport via ABC system (periplasm)
   ATP [cytosol] + Sn-Glycero-3-phosphocholine [periplasm] + H2O [cytosol] → H+ [cytosol] + Sn-Glycero-3-phosphocholine [cytosol] + ADP [cytosol] + Phosphate [cytosol]
   Genes: (222.273.peg.145 or 222.273.peg.3154) and (222.273.peg.146 or 222.273.peg.3157) and 222.273.peg.3156 and 222.273.peg.3155

145. Phosphatidate transport via ABC system (n-C18:1, periplasm)
   1,2-dioctadec-11-enoyl-sn-glycerol 3-phosphate [cytosol] + ATP [cytosol] + H2O [cytosol] → H+ [cytosol] + ADP [cytosol] + Phosphate [cytosol] + 1,2-dioctadec-11-enoyl-sn-glycerol 3-phosphate [periplasm]
   Genes: 222.273.peg.1954

146. L-Prolinylglycine (Pro-Gly) transport via ABC system (periplasm)
   ATP [cytosol] + L-Prolinylglycine [periplasm] + H2O [cytosol] → L-Prolinylglycine [cytosol] + H+ [cytosol] + ADP [cytosol] + Phosphate [cytosol]
   Genes: (222.273.peg.2365 and 222.273.peg.2531 and 222.273.peg.3027 and 222.273.peg.1451) or (222.273.peg.2369 and 222.273.peg.1452 and 222.273.peg.1914 and 222.273.peg.2532)

147. 2-Acyl-sn-glycero-3-phosphoglycerol (n-C14:0) transporter via facilitated diffusion (periplasm)
   2-Acyl-sn-glycero-3-phosphoglycerol (n-C14:0) [periplasm] → 2-Acyl-sn-glycero-3-phosphoglycerol (n-C14:0) [cytosol]
   Genes: 222.273.peg.1346

148. 2-Acyl-sn-glycero-3-phosphoglycerol (n-C16:0) transporter via facilitated diffusion (periplasm)
   2-Acyl-sn-glycero-3-phosphoglycerol (n-C16:0) [periplasm] → 2-Acyl-sn-glycero-3-phosphoglycerol (n-C16:0) [cytosol]
   Genes: 222.273.peg.1346

149. Phosphatidylglycerol transport via ABC system (n-C16:0, periplasm)
   ATP [cytosol] + Phosphatidylglycerol (dihexadecanoyl, n-C16:0) [cytosol] + H2O [cytosol] → H+ [cytosol] + ADP [cytosol] + Phosphate [cytosol] + Phosphatidylglycerol (dihexadecanoyl, n-C16:0) [periplasm]
   Genes: 222.273.peg.1954

150. Fructose transport via PEP:Pyr PTS (f6p generating) (periplasm)
   Phosphoenolpyruvate [cytosol] + D-Fructose [periplasm] → D-Fructose 6-phosphate [cytosol] + Pyruvate [cytosol]
   Genes: 222.273.peg.2198

151. Phosphatidylglycerophosphate transport via ABC system (n-C14:0, periplasm)
   ATP [cytosol] + Phosphatidylglycerophosphate (ditetradecanoyl, n-C14:0) [cytosol] + H2O [cytosol] → H+ [cytosol] + ADP [cytosol] + Phosphate [cytosol] + Phosphatidylglycerophosphate (ditetradecanoyl, n-C14:0) [periplasm]
   Genes: 222.273.peg.1954

152. Hydrogen transport diffusion (periplasm)
   Hydrogen [periplasm] ⇌ Hydrogen [cytosol]
   Genes: none (spontaneous)

153. D-glucosamine transport via PEP:Pyr PTS (periplasm)
   Phosphoenolpyruvate [cytosol] + D-Glucosamine [periplasm] → D-Glucosamine 6-phosphate [cytosol] + Pyruvate [cytosol]
   Genes: 222.273.peg.2198

154. KDO(2)-lipid IV A transport via ABC system (periplasm)
   ATP [cytosol] + H2O [cytosol] + KDO(2)-lipid IV(A) [cytosol] → H+ [cytosol] + ADP [cytosol] + Phosphate [cytosol] + KDO(2)-lipid IV(A) [periplasm]
   Genes: 222.273.peg.1954

155. Phosphatidylethanolamine transport via ABC system (n-C14:1, periplasm)
   ATP [cytosol] + Phosphatidylethanolamine (ditetradec-7-enoyl, n-C14:1) [cytosol] + H2O [cytosol] → H+ [cytosol] + ADP [cytosol] + Phosphate [cytosol] + Phosphatidylethanolamine (ditetradec-7-enoyl, n-C14:1) [periplasm]
   Genes: 222.273.peg.1954

156. Phosphatidylethanolamine transport via ABC system (n-C16:0, periplasm)
   ATP [cytosol] + Phosphatidylethanolamine (dihexadecanoyl, n-C16:0) [cytosol] + H2O [cytosol] → H+ [cytosol] + ADP [cytosol] + Phosphate [cytosol] + Phosphatidylethanolamine (dihexadecanoyl, n-C16:0) [periplasm]
   Genes: 222.273.peg.1954

157. Phosphatidylethanolamine transport via ABC system (n-C16:1, periplasm)
   ATP [cytosol] + H2O [cytosol] + Phosphatidylethanolamine (dihexadec-9enoyl, n-C16:1) [cytosol] → H+ [cytosol] + ADP [cytosol] + Phosphate [cytosol] + Phosphatidylethanolamine (dihexadec-9enoyl, n-C16:1) [periplasm]
   Genes: 222.273.peg.1954

158. Phosphatidylglycerol transport via ABC system (n-C14:0, periplasm)
   ATP [cytosol] + H2O [cytosol] + Phosphatidylglycerol (ditetradecanoyl, n-C14:0) [cytosol] → H+ [cytosol] + ADP [cytosol] + Phosphate [cytosol] + Phosphatidylglycerol (ditetradecanoyl, n-C14:0) [periplasm]
   Genes: 222.273.peg.1954

159. Phosphatidylglycerol transport via ABC system (n-C14:1, periplasm)
   ATP [cytosol] + H2O [cytosol] + Phosphatidylglycerol (ditetradec-7-enoyl, n-C14:1) [cytosol] → H+ [cytosol] + Phosphatidylglycerol (ditetradec-7-enoyl, n-C14:1) [periplasm] + ADP [cytosol] + Phosphate [cytosol]
   Genes: 222.273.peg.1954

160. Phosphatidylglycerol transport via ABC system (n-C18:0, periplasm)
   ATP [cytosol] + Phosphatidylglycerol (dioctadecanoyl, n-C18:0) [cytosol] + H2O [cytosol] → H+ [cytosol] + ADP [cytosol] + Phosphate [cytosol] + Phosphatidylglycerol (dioctadecanoyl, n-C18:0) [periplasm]
   Genes: 222.273.peg.1954

161. Phosphatidylglycerol transport via ABC system (n-C18:1, periplasm)
   ATP [cytosol] + H2O [cytosol] + Phosphatidylglycerol (dioctadec-11-enoyl, n-C18:1) [cytosol] → H+ [cytosol] + ADP [cytosol] + Phosphate [cytosol] + Phosphatidylglycerol (dioctadec-11-enoyl, n-C18:1) [periplasm]
   Genes: 222.273.peg.1954

162. Phosphatidylglycerophosphate transport via ABC system (n-C14:1, periplasm)
   Phosphatidylglycerophosphate (ditetradec-7-enoyl, n-C14:1) [cytosol] + ATP [cytosol] + H2O [cytosol] → H+ [cytosol] + ADP [cytosol] + Phosphate [cytosol] + Phosphatidylglycerophosphate (ditetradec-7-enoyl, n-C14:1) [periplasm]
   Genes: 222.273.peg.1954

163. Phosphatidylglycerophosphate transport via ABC system (n-C16:0, periplasm)
   ATP [cytosol] + Phosphatidylglycerophosphate (dihexadecanoyl, n-C16:0) [cytosol] + H2O [cytosol] → H+ [cytosol] + Phosphatidylglycerophosphate (dihexadecanoyl, n-C16:0) [periplasm] + ADP [cytosol] + Phosphate [cytosol]
   Genes: 222.273.peg.1954

164. Phosphatidylglycerophosphate transport via ABC system (n-C18:0, periplasm)
   ATP [cytosol] + H2O [cytosol] + Phosphatidylglycerophosphate (dioctadecanoyl, n-C18:0) [cytosol] → H+ [cytosol] + ADP [cytosol] + Phosphate [cytosol] + Phosphatidylglycerophosphate (dioctadecanoyl, n-C18:0) [periplasm]
   Genes: 222.273.peg.5293

165. Phosphatidate transport via ABC system (n-C14:0, periplasm)
   1,2-ditetradecanoyl-sn-glycerol 3-phosphate [cytosol] + ATP [cytosol] + H2O [cytosol] → H+ [cytosol] + ADP [cytosol] + Phosphate [cytosol] + 1,2-ditetradecanoyl-sn-glycerol 3-phosphate [periplasm]
   Genes: 222.273.peg.1954

166. Phosphatidylglycerol transport via ABC system (n-C12:0, periplasm)
   Phosphatidylglycerol (didodecanoyl, n-C12:0) [cytosol] + ATP [cytosol] + H2O [cytosol] → H+ [cytosol] + ADP [cytosol] + Phosphate [cytosol] + Phosphatidylglycerol (didodecanoyl, n-C12:0) [periplasm]
   Genes: 222.273.peg.1954

167. Phosphatidylethanolamine transport via ABC system (n-C14:0, periplasm)
   ATP [cytosol] + H2O [cytosol] + Phosphatidylethanolamine (ditetradecanoyl, n-C14:0) [cytosol] → H+ [cytosol] + Phosphatidylethanolamine (ditetradecanoyl, n-C14:0) [periplasm] + ADP [cytosol] + Phosphate [cytosol]
   Genes: 222.273.peg.1954

168. 2-Acyl-sn-glycero-3-phosphoethanolamine (n-C14:0) transporter via facilitated diffusion (periplasm)
   2-Acyl-sn-glycero-3-phosphoethanolamine (n-C14:0) [periplasm] → 2-Acyl-sn-glycero-3-phosphoethanolamine (n-C14:0) [cytosol]
   Genes: 222.273.peg.1346

169. 2-Acyl-sn-glycero-3-phosphoethanolamine (n-C16:0) transporter via facilitated diffusion (periplasm)
   2-Acyl-sn-glycero-3-phosphoethanolamine (n-C16:0) [periplasm] → 2-Acyl-sn-glycero-3-phosphoethanolamine (n-C16:0) [cytosol]
   Genes: 222.273.peg.1346

170. 2-Acyl-sn-glycero-3-phosphoethanolamine (n-C18:0) transporter via facilitated diffusion (periplasm)
   2-Acyl-sn-glycero-3-phosphoethanolamine (n-C18:0) [periplasm] → 2-Acyl-sn-glycero-3-phosphoethanolamine (n-C18:0) [cytosol]
   Genes: 222.273.peg.1346

171. 2-Acyl-sn-glycero-3-phosphoethanolamine (n-C14:1) transporter via facilitated diffusion (periplasm)
   2-Acyl-sn-glycero-3-phosphoethanolamine (n-C14:1) [periplasm] → 2-Acyl-sn-glycero-3-phosphoethanolamine (n-C14:1) [cytosol]
   Genes: 222.273.peg.1346

172. 2-Acyl-sn-glycero-3-phosphoethanolamine (n-C16:1) transporter via facilitated diffusion (periplasm)
   2-Acyl-sn-glycero-3-phosphoethanolamine (n-C16:1) [periplasm] → 2-Acyl-sn-glycero-3-phosphoethanolamine (n-C16:1) [cytosol]
   Genes: 222.273.peg.1346

173. 2-Acyl-sn-glycero-3-phosphatidate (n-C16:1) transporter via facilitated diffusion (periplasm)
   2-hexadec-9-enoyl-sn-glycerol 3-phosphate [periplasm] → 2-hexadec-9-enoyl-sn-glycerol 3-phosphate [cytosol]
   Genes: 222.273.peg.1346

174. 2-Acyl-sn-glycero-3-phosphatidate (n-C18:1) transporter via facilitated diffusion (periplasm)
   2-octadec-11-enoyl-sn-glycerol 3-phosphate [periplasm] → 2-octadec-11-enoyl-sn-glycerol 3-phosphate [cytosol]
   Genes: 222.273.peg.1346

175. 2-Acyl-sn-glycero-3-phosphoglycerol (n-C12:0) transporter via facilitated diffusion (periplasm)
   2-Acyl-sn-glycero-3-phosphoglycerol (n-C12:0) [periplasm] → 2-Acyl-sn-glycero-3-phosphoglycerol (n-C12:0) [cytosol]
   Genes: 222.273.peg.1346

176. Phosphatidate transport via ABC system (n-C14:1, periplasm)
   1,2-ditetradec-7-enoyl-sn-glycerol 3-phosphate [cytosol] + ATP [cytosol] + H2O [cytosol] → H+ [cytosol] + ADP [cytosol] + Phosphate [cytosol] + 1,2-ditetradec-7-enoyl-sn-glycerol 3-phosphate [periplasm]
   Genes: 222.273.peg.1954

177. Phosphatidate transport via ABC system (n-C16:1, periplasm)
   ATP [cytosol] + 1,2-dihexadec-9-enoyl-sn-glycerol 3-phosphate [cytosol] + H2O [cytosol] → H+ [cytosol] + ADP [cytosol] + Phosphate [cytosol] + 1,2-dihexadec-9-enoyl-sn-glycerol 3-phosphate [periplasm]
   Genes: 222.273.peg.1954

178. Phosphatidate transport via ABC system (n-C18:0, periplasm)
   ATP [cytosol] + H2O [cytosol] + 1,2-dioctadecanoyl-sn-glycerol 3-phosphate [cytosol] → H+ [cytosol] + ADP [cytosol] + Phosphate [cytosol] + 1,2-dioctadecanoyl-sn-glycerol 3-phosphate [periplasm]
   Genes: 222.273.peg.1954

179. Phosphatidylethanolamine transport via ABC system (n-C12:0, periplasm)
   ATP [cytosol] + Phosphatidylethanolamine (didodecanoyl, n-C12:0) [cytosol] + H2O [cytosol] → H+ [cytosol] + Phosphatidylethanolamine (didodecanoyl, n-C12:0) [periplasm] + ADP [cytosol] + Phosphate [cytosol]
   Genes: 222.273.peg.1954

180. Phosphatidylethanolamine transport via ABC system (n-C18:0, periplasm)
   ATP [cytosol] + H2O [cytosol] + Phosphatidylethanolamine (dioctadecanoyl, n-C18:0) [cytosol] → H+ [cytosol] + ADP [cytosol] + Phosphate [cytosol] + Phosphatidylethanolamine (dioctadecanoyl, n-C18:0) [periplasm]
   Genes: 222.273.peg.1954

181. Thiol:disulfide reductase (DsbC)
   Fused thiol:disulfide interchange protein (reduced) [cytosol] + Protein disulfide isomerase II (oxidized) [periplasm] → Fused thiol:disulfide interchange protein (oxidized) [cytosol] + Protein disulfide isomerase II (reduced) [periplasm]
   Genes: 222.273.peg.413

182. L-Cysteinylglycine (Cys-Gly) transport via ABC system (periplasm)
   ATP [cytosol] + Cys Gly [periplasm] + H2O [cytosol] → H+ [cytosol] + Cys Gly [cytosol] + ADP [cytosol] + Phosphate [cytosol]
   Genes: 222.273.peg.2365 and (222.273.peg.1455 or 222.273.peg.1456 or 222.273.peg.2369)

183. 2-Acyl-sn-glycero-3-phosphoethanolamine (n-C18:1) transporter via facilitated diffusion (periplasm)
   2-Acyl-sn-glycero-3-phosphoethanolamine (n-C18:1) [periplasm] → 2-Acyl-sn-glycero-3-phosphoethanolamine (n-C18:1) [cytosol]
   Genes: 222.273.peg.1346

184. 2-Acyl-sn-glycero-3-phosphatidate (n-C14:0) transporter via facilitated diffusion (periplasm)
   2-tetradecanoyl-sn-glycerol 3-phosphate [periplasm] → 2-tetradecanoyl-sn-glycerol 3-phosphate [cytosol]
   Genes: 222.273.peg.1346

185. 2-Acyl-sn-glycero-3-phosphatidate (n-C16:0) transporter via facilitated diffusion (periplasm)
   2-hexadecanoyl-sn-glycerol 3-phosphate [periplasm] → 2-hexadecanoyl-sn-glycerol 3-phosphate [cytosol]
   Genes: 222.273.peg.1346

186. 2-Acyl-sn-glycero-3-phosphatidate (n-C18:0) transporter via facilitated diffusion (periplasm)
   2-octadecanoyl-sn-glycerol 3-phosphate [periplasm] → 2-octadecanoyl-sn-glycerol 3-phosphate [cytosol]
   Genes: 222.273.peg.1346

187. 2-Acyl-sn-glycero-3-phosphatidate (n-C14:1) transporter via facilitated diffusion (periplasm)
   2-tetradec-7-enoyl-sn-glycerol 3-phosphate [periplasm] → 2-tetradec-7-enoyl-sn-glycerol 3-phosphate [cytosol]
   Genes: 222.273.peg.1346

188. Phosphatidylethanolamine transport via ABC system (n-C18:1, periplasm)
   ATP [cytosol] + Phosphatidylethanolamine (dioctadec-11-enoyl, n-C18:1) [cytosol] + H2O [cytosol] → H+ [cytosol] + ADP [cytosol] + Phosphate [cytosol] + Phosphatidylethanolamine (dioctadec-11-enoyl, n-C18:1) [periplasm]
   Genes: 222.273.peg.1954

189. Thiol:disulfide reductase (DsbG)
   Fused thiol:disulfide interchange protein (reduced) [cytosol] + Periplasmic disulfide isomerase/thiol-disulphide oxidase (oxidized) [periplasm] → Fused thiol:disulfide interchange protein (oxidized) [cytosol] + Periplasmic disulfide isomerase/thiol-disulphide oxidase (reduced) [periplasm]
   Genes: 222.273.peg.5216 or 222.273.peg.5978

190. 5-Dehydro-D-gluconate transport via proton symport, reversible (periplasm)
   H+ [periplasm] + 5-Dehydro-D-gluconate [periplasm] ⇌ H+ [cytosol] + 5-Dehydro-D-gluconate [cytosol]
   Genes: 222.273.peg.182

191. D-galactonate transport via proton symport (periplasm)
   H+ [periplasm] + D-Galactonate [periplasm] → H+ [cytosol] + D-Galactonate [cytosol]
   Genes: 222.273.peg.5494

192. D-serine transport in via proton symport (periplasm)
   H+ [periplasm] + D-Serine [periplasm] → H+ [cytosol] + D-Serine [cytosol]
   Genes: 222.273.peg.321

193. L-alanine transport in via sodium symport (periplasm)
   Sodium [periplasm] + L-Alanine [periplasm] → L-Alanine [cytosol] + Sodium [cytosol]

194. Na+/Propionate symporter (periplasm)
   Sodium [periplasm] + Propionate (n-C3:0) [periplasm] → Propionate (n-C3:0) [cytosol] + Sodium [cytosol]
   Genes: 222.273.peg.3967

195. Orotate transport via proton symport (2 H) (periplasm)
   2 H+ [periplasm] + Orotate [periplasm] → 2 H+ [cytosol] + Orotate [cytosol]
   Genes: 222.273.peg.5190

196. D-Malate transport via proton symport (2 H) (periplasm)
   2 H+ [periplasm] + D-Malate [periplasm] → 2 H+ [cytosol] + D-Malate [cytosol]
   Genes: 222.273.peg.2030

197. Fructoselysine transport via proton symport (periplasm)
   H+ [periplasm] + Fructoselysine [periplasm] → H+ [cytosol] + Fructoselysine [cytosol]
   Genes: 222.273.peg.3212

198. Psicoselysine transport via proton symport (periplasm)
   H+ [periplasm] + Psicoselysine [periplasm] → H+ [cytosol] + Psicoselysine [cytosol]
   Genes: 222.273.peg.3212

199. L-alanine transport in via proton symport (periplasm)
   H+ [periplasm] + L-Alanine [periplasm] → H+ [cytosol] + L-Alanine [cytosol]
   Genes: 222.273.peg.321

200. Beta-alanine transport in via proton symport (periplasm)
   H+ [periplasm] + Beta-Alanine [periplasm] → Beta-Alanine [cytosol] + H+ [cytosol]
   Genes: 222.273.peg.321

201. D-alanine transport in via proton symport (periplasm)
   H+ [periplasm] + D-Alanine [periplasm] → H+ [cytosol] + D-Alanine [cytosol]
   Genes: 222.273.peg.321

202. L-galactonate transport via proton symport (periplasm)
   H+ [periplasm] + L-Galactonate [periplasm] → H+ [cytosol] + L-Galactonate [cytosol]
   Genes: 222.273.peg.5494

203. Methanol reversible transport via diffusion (periplasm)
   Methanol [periplasm] ⇌ Methanol [cytosol]
   Genes: none (spontaneous)

204. Ethanol reversible transport via diffusion (periplasm)
   Ethanol [periplasm] ⇌ Ethanol [cytosol]
   Genes: none (spontaneous)

205. 2-Deoxy-D-glucose transport via PEP:Pyr PTS (periplasm)
   Phosphoenolpyruvate [cytosol] + 2 Deoxy D glucose [periplasm] → 2 Deoxy D glucose 6 phosphate [cytosol] + Pyruvate [cytosol]
   Genes: 222.273.peg.2198

206. Arbutin transport via PEP:Pyr PTS (periplasm)
   Phosphoenolpyruvate [cytosol] + Arbutin [periplasm] → Arbutin 6-phosphate [cytosol] + Pyruvate [cytosol]
   Genes: 222.273.peg.2198

207. Dimethyl sulfoxide transport via diffusion (periplasm)
   Dimethyl sulfoxide [periplasm] ⇌ Dimethyl sulfoxide [cytosol]
   Genes: none (spontaneous)

208. Pyridoxal import
   Pyridoxal [periplasm] → Pyridoxal [cytosol]

209. Na+/ 2,3-Dioxo-L-gulonate symport (periplasm)
   Sodium [periplasm] + 2,3-Dioxo-L-gulonate [periplasm] → 2,3-Dioxo-L-gulonate [cytosol] + Sodium [cytosol]
   Genes: 222.273.peg.2174 and 222.273.peg.2173

210. Chitobiose transport via PEP:Pyr PTS (periplasm)
   N,N'-diacetylchitobiose [periplasm] + Phosphoenolpyruvate [cytosol] → Diacetylchitobiose-6-phosphate [cytosol] + Pyruvate [cytosol]
   Genes: 222.273.peg.2198 and 222.273.peg.5120

211. F- efflux transport
   Fluoride [cytosol] → Fluoride [periplasm]
   Genes: 222.273.peg.2156

212. Quinate transport (periplasm)
   Quinate [periplasm] ⇌ Quinate [cytosol]

213. Sn-Glycerol 2-phosphate transport via ABC system (periplasm)
   ATP [cytosol] + Glycerol 2-phosphate [periplasm] + H2O [cytosol] → H+ [cytosol] + ADP [cytosol] + Phosphate [cytosol] + Glycerol 2-phosphate [cytosol]
   Genes: 222.273.peg.3154 and 222.273.peg.3157 and 222.273.peg.3156 and 222.273.peg.3155

214. Cystine efflux transport
   L Cystine [cytosol] → L Cystine [periplasm]
   Genes: 222.273.peg.1436

215. Transport of poly-?-1,6-N-acetyl-D-glucosamine (poly-?-1,6-N-acetyl-D-glucosamine synthase)
   Poly-?-1,6-N-acetyl-D-glucosamine [cytosol] → Poly-?-1,6-N-acetyl-D-glucosamine [periplasm]
   Genes: 222.273.peg.2270

216. Autoinducer-2 ABC transporter
   (2R,4S)-2-methyl-2,3,3,4-tetrahydroxytetrahydrofuran [periplasm] + ATP [cytosol] + H2O [cytosol] → H+ [cytosol] + (2R,4S)-2-methyl-2,3,3,4-tetrahydroxytetrahydrofuran [cytosol] + ADP [cytosol] + Phosphate [cytosol]
   Genes: 222.273.peg.4667

217. 4-hydroxybenzoate transport out via antiporter
   H+ [periplasm] + 4-Hydroxybenzoate [cytosol] → H+ [cytosol] + 4-Hydroxybenzoate [periplasm]
   Genes: 222.273.peg.3360

218. Guanosine transport out via proton antiport (periplasm)
   H+ [periplasm] + Guanosine [cytosol] → H+ [cytosol] + Guanosine [periplasm]
   Genes: 222.273.peg.2456

219. L-isoleucine reversible transport via proton symport (periplasm)
   H+ [periplasm] + L-Isoleucine [periplasm] → H+ [cytosol] + L-Isoleucine [cytosol]

220. 1-O-methyl-Beta-D-glucuronate transport via proton symport (periplasm)
   H+ [periplasm] + 1-O-methyl-Beta-D-glucuronate [periplasm] → 1-O-methyl-Beta-D-glucuronate [cytosol] + H+ [cytosol]

221. Copper transport out via permease (no H+)
   Cu+ [cytosol] → Cu+ [periplasm]
   Genes: 222.273.peg.2504 or 222.273.peg.4716 or 222.273.peg.205 or 222.273.peg.4716 or 222.273.peg.4438 or 222.273.peg.2963 or 222.273.peg.2963

222. Uric acid transporter
   H+ [periplasm] + Urate [periplasm] → H+ [cytosol] + Urate [cytosol]
   Genes: 222.273.peg.4775 or 222.273.peg.5504

223. Methylpshophonic acid abc transporter
   Methylphosphonic acid [periplasm] + ATP [cytosol] + H2O [cytosol] → H+ [cytosol] + Methylphosphonic acid [cytosol] + ADP [cytosol] + Phosphate [cytosol]
   Genes: 222.273.peg.4881 and 222.273.peg.4884 and (222.273.peg.4882 or 222.273.peg.4883)

224. L-valine reversible transport via proton symport (periplasm)
   L-Valine [periplasm] + H+ [periplasm] → H+ [cytosol] + L-Valine [cytosol]

225. (S)-Propane-1,2-diol facilitated transport (periplasm)
   (S)-Propane-1,2-diol [periplasm] ⇌ (S)-Propane-1,2-diol [cytosol]

226. L-threonine transport via ABC system (periplasm)
   ATP [cytosol] + L-Threonine [periplasm] + H2O [cytosol] → L-Threonine [cytosol] + H+ [cytosol] + ADP [cytosol] + Phosphate [cytosol]
   Genes: (222.273.peg.1727 or 222.273.peg.3146 or 222.273.peg.3147 or 222.273.peg.3240 or 222.273.peg.3962 or 222.273.peg.5582 or 222.273.peg.5619) and (222.273.peg.3148 or 222.273.peg.3241 or 222.273.peg.3963 or 222.273.peg.4684 or 222.273.peg.5581 or 222.273.peg.5618) and (222.273.peg.3149 or 222.273.peg.3964 or 222.273.peg.5580) and (222.273.peg.3150 or 222.273.peg.3965 or 222.273.peg.5579) and (222.273.peg.3151 or 222.273.peg.3163)

227. L-threonine efflux transport via proton antiport (periplasm)
   L-Threonine [cytosol] + H+ [periplasm] → H+ [cytosol] + L-Threonine [periplasm]
   Genes: 222.273.peg.5649

228. L-threonine  via sodium symport (periplasm)
   Sodium [periplasm] + L-Threonine [periplasm] → L-Threonine [cytosol] + Sodium [cytosol]
   Genes: 222.273.peg.3032

229. L-threonine reversible transport via proton symport (periplasm)
   H+ [periplasm] + L-Threonine [periplasm] → L-Threonine [cytosol] + H+ [cytosol]
   Genes: 222.273.peg.2464 or 222.273.peg.2640

230. L-tryptophan reversible transport via proton symport (periplasm)
   H+ [periplasm] + L-Tryptophan [periplasm] ⇌ H+ [cytosol] + L-Tryptophan [cytosol]
   Genes: 222.273.peg.321

231. L-tryptophan transport out (periplasm)
   L-Tryptophan [cytosol] → L-Tryptophan [periplasm]
   Genes: 222.273.peg.1797

232. L-tyrosine reversible transport via proton symport (periplasm)
   L-Tyrosine [periplasm] + H+ [periplasm] ⇌ H+ [cytosol] + L-Tyrosine [cytosol]
   Genes: 222.273.peg.321

233. L-tyrosine transport out (periplasm)
   L-Tyrosine [cytosol] → L-Tyrosine [periplasm]
   Genes: 222.273.peg.1797

234. L-arginine transport via ABC system (periplasm), EC 3.6.3.21
   ATP [cytosol] + H2O [cytosol] + L-Arginine [periplasm] → H+ [cytosol] + L-Arginine [cytosol] + ADP [cytosol] + Phosphate [cytosol]
   Genes: (222.273.peg.2690 and 222.273.peg.5057 and 222.273.peg.5056) or (222.273.peg.3943 and 222.273.peg.5057 and 222.273.peg.2876 and 222.273.peg.2690 and 222.273.peg.2877)

235. Arginine/agmatine antiport (periplasm)
   Agmatine [cytosol] + L-Arginine [periplasm] ⇌ L-Arginine [cytosol] + Agmatine [periplasm]
   Genes: 222.273.peg.1013

236. L-arginine transport out via proton antiport (cytoplasm to periplasm)
   L-Arginine [cytosol] + H+ [periplasm] → H+ [cytosol] + L-Arginine [periplasm]
   Genes: 222.273.peg.4754 or 222.273.peg.5785

237. Choline transport via ABC system (periplasm)
   ATP [cytosol] + Choline [periplasm] + H2O [cytosol] → H+ [cytosol] + Choline [cytosol] + ADP [cytosol] + Phosphate [cytosol]
   Genes: 222.273.peg.4676 and 222.273.peg.4675 and 222.273.peg.4674

238. Choline transport via proton antiport (periplasm)
   H+ [periplasm] + Choline [cytosol] → H+ [cytosol] + Choline [periplasm]
   Genes: 222.273.peg.1187

239. Choline transport via proton symport (periplasm)
   H+ [periplasm] + Choline [periplasm] → H+ [cytosol] + Choline [cytosol]
   Genes: 222.273.peg.1299

240. L-cysteine uptake via ABC system (periplasm), EC 3.6.3.21
   ATP [cytosol] + L-Cysteine [periplasm] + H2O [cytosol] → H+ [cytosol] + ADP [cytosol] + Phosphate [cytosol] + L-Cysteine [cytosol]
   Genes: 222.273.peg.2094 and 222.273.peg.5056 and 222.273.peg.5057

241. L-cysteine export via ABC system (cytoplasm to periplasm), EC 3.6.3.21
   L-Cysteine [cytosol] + ATP [cytosol] + H2O [cytosol] → H+ [cytosol] + ADP [cytosol] + Phosphate [cytosol] + L-Cysteine [periplasm]
   Genes: 222.273.peg.2449 and 222.273.peg.5734

242. L-cysteine export via facilitated transport
   L-Cysteine [cytosol] → L-Cysteine [periplasm]
   Genes: 222.273.peg.828 or 222.273.peg.17

243. Formate transport via diffusion (cytoplasm to periplasm)
   Formate [cytosol] → Formate [periplasm]

244. Formate transport via proton symport (uptake only, periplasm)
   H+ [periplasm] + Formate [periplasm] → H+ [cytosol] + Formate [cytosol]
   Genes: 222.273.peg.4980

245. L-carnitine/D-carnitine antiporter (periplasm)
   L-Carnitine [periplasm] + D-Carnitine [cytosol] → D-Carnitine [periplasm] + L-Carnitine [cytosol]
   Genes: 222.273.peg.1299

246. D-carnitine outward transport (H+ antiport)
   H+ [periplasm] + D-Carnitine [periplasm] ⇌ H+ [cytosol] + D-Carnitine [cytosol]
   Genes: 222.273.peg.4756

247. L-leucine transport via ABC system (periplasm)
   ATP [cytosol] + H2O [cytosol] + L-Leucine [periplasm] → H+ [cytosol] + ADP [cytosol] + Phosphate [cytosol] + L-Leucine [cytosol]
   Genes: (222.273.peg.1727 or 222.273.peg.3146 or 222.273.peg.3147 or 222.273.peg.3240 or 222.273.peg.3962 or 222.273.peg.5582 or 222.273.peg.5619) and (222.273.peg.3148 or 222.273.peg.3241 or 222.273.peg.3963 or 222.273.peg.4684 or 222.273.peg.5581 or 222.273.peg.5618) and (222.273.peg.3149 or 222.273.peg.3964 or 222.273.peg.5580) and (222.273.peg.3150 or 222.273.peg.3965 or 222.273.peg.5579) and (222.273.peg.3151 or 222.273.peg.3163)

248. L-leucine transport out via proton antiport (periplasm)
   H+ [periplasm] + L-Leucine [cytosol] → H+ [cytosol] + L-Leucine [periplasm]
   Genes: 222.273.peg.4526

249. L-methionine transport via ABC system (periplasm)
   ATP [cytosol] + L-Methionine [periplasm] + H2O [cytosol] → H+ [cytosol] + ADP [cytosol] + L-Methionine [cytosol] + Phosphate [cytosol]
   Genes: 222.273.peg.359 and 222.273.peg.365 and 222.273.peg.367 and 222.273.peg.918 and 222.273.peg.919 and 222.273.peg.921 and 222.273.peg.3130 and 222.273.peg.4113 and 222.273.peg.5639 and 222.273.peg.5762

250. L-methionine tranport out via proton antiport (periplasm)
   H+ [periplasm] + L-Methionine [cytosol] → H+ [cytosol] + L-Methionine [periplasm]
   Genes: 222.273.peg.4526

251. L-serine via sodium symport (periplasm)
   Sodium [periplasm] + L-Serine [periplasm] → L-Serine [cytosol] + Sodium [cytosol]

252. L-serine export via facilitated transport
   L-Serine [cytosol] → L-Serine [periplasm]
   Genes: 222.273.peg.17

253. L-serine reversible transport via proton symport (periplasm)
   H+ [periplasm] + L-Serine [periplasm] → H+ [cytosol] + L-Serine [cytosol]

254. Inosine transport in via proton symport (periplasm)
   H+ [periplasm] + Inosine [periplasm] → H+ [cytosol] + Inosine [cytosol]
   Genes: 222.273.peg.54 and 222.273.peg.57

255. Inosine transport out via proton antiport (perisplasm)
   H+ [periplasm] + Inosine [cytosol] → H+ [cytosol] + Inosine [periplasm]
   Genes: 222.273.peg.2456

256. Glycine betaine transport via ABC system (periplasm)
   ATP [cytosol] + H2O [cytosol] + Glycine betaine [periplasm] → H+ [cytosol] + Glycine betaine [cytosol] + ADP [cytosol] + Phosphate [cytosol]
   Genes: 222.273.peg.4675

257. Glycine betaine transport via proton antiport (periplasm)
   Glycine betaine [cytosol] + H+ [periplasm] → H+ [cytosol] + Glycine betaine [periplasm]
   Genes: 222.273.peg.4675

258. Glycine betaine transport via proton symport (periplasm)
   H+ [periplasm] + Glycine betaine [periplasm] → H+ [cytosol] + Glycine betaine [cytosol]
   Genes: (222.273.peg.2911 and 222.273.peg.4756) or 222.273.peg.1299

259. L-lysine transport via ABC system (periplasm), EC 3.6.3.21
   ATP [cytosol] + H2O [cytosol] + L-Lysine [periplasm] → H+ [cytosol] + ADP [cytosol] + Phosphate [cytosol] + L-Lysine [cytosol]
   Genes: 222.273.peg.3943 and 222.273.peg.5057 and 222.273.peg.5056

260. L-lysine transport out via proton antiport (cytoplasm to periplasm)
   H+ [periplasm] + L-Lysine [cytosol] → H+ [cytosol] + L-Lysine [periplasm]
   Genes: 222.273.peg.4754 or 222.273.peg.5785

261. L-lysine transport in via proton symport (periplasm)
   H+ [periplasm] + L-Lysine [periplasm] → H+ [cytosol] + L-Lysine [cytosol]
   Genes: 222.273.peg.3212 or 222.273.peg.3369

262. Spermidine transport via ABC system (periplasm), EC 3.6.3.31
   ATP [cytosol] + Spermidine [periplasm] + H2O [cytosol] → H+ [cytosol] + ADP [cytosol] + Phosphate [cytosol] + Spermidine [cytosol]
   Genes: (222.273.peg.1921 and 222.273.peg.1924 and 222.273.peg.4728 and 222.273.peg.1923) or 222.273.peg.4729

263. Spermidine transport out via proton antiport (periplasm)
   H+ [periplasm] + Spermidine [cytosol] → H+ [cytosol] + Spermidine [periplasm]
   Genes: 222.273.peg.1187

264. Manganese (Mn+2) transport in via proton symport (periplasm)
   H+ [periplasm] + Manganese [periplasm] → H+ [cytosol] + Manganese [cytosol]
   Genes: 222.273.peg.3951

265. Manganese transport in via permease (no H+)
   Manganese [cytosol] → Manganese [periplasm]
   Genes: 222.273.peg.4493

266. Uracil transport in via proton symport (periplasm)
   H+ [periplasm] + Uracil [periplasm] → H+ [cytosol] + Uracil [cytosol]
   Genes: 222.273.peg.4775 or 222.273.peg.4775

267. Uracil export via facillitated diffusion (periplasm)
   Uracil [cytosol] → Uracil [periplasm]

268. Reduced glutathione via ABC system (periplasm)
   ATP [cytosol] + H2O [cytosol] + Reduced glutathione [periplasm] → H+ [cytosol] + Reduced glutathione [cytosol] + ADP [cytosol] + Phosphate [cytosol]
   Genes: 222.273.peg.1453 and 222.273.peg.1452 and (222.273.peg.1448 or 222.273.peg.1449 or 222.273.peg.1450 or 222.273.peg.2533) and 222.273.peg.1451

269. Glutathione export via ABC system (cytoplasm to periplasm)
   Reduced glutathione [cytosol] + ATP [cytosol] + H2O [cytosol] → H+ [cytosol] + ADP [cytosol] + Phosphate [cytosol] + Reduced glutathione [periplasm]
   Genes: 222.273.peg.5733 and (222.273.peg.5734 or 222.273.peg.5735)

270. L-phenylalanine reversible transport via proton symport (periplasm)
   H+ [periplasm] + L-Phenylalanine [periplasm] ⇌ H+ [cytosol] + L-Phenylalanine [cytosol]
   Genes: 222.273.peg.321

271. L-phenylalanine transport out (periplasm)
   L-Phenylalanine [cytosol] → L-Phenylalanine [periplasm]
   Genes: 222.273.peg.1797

272. Glycine transport in via proton symport (periplasm)
   H+ [periplasm] + Glycine [periplasm] → H+ [cytosol] + Glycine [cytosol]
   Genes: 222.273.peg.1299 or 222.273.peg.321

273. Glycine transport via facillitated diffusion
   Glycine [cytosol] ⇌ Glycine [periplasm]
   Genes: 222.273.peg.3899